AGORA 1.03 Bifidobacterium longum longum CCUG 52486: Vitamin B6 metabolism
Organism: Bifidobacterium longum longum CCUG 52486
8 reactions and 6 genes.

1. 4-hydroxythreonine-4-phosphate dehydrogenase
   2-Amino-3-oxo-4-phosphonooxybutyrate + H+ => 3-Amino-2-oxopropyl phosphate + CO2  (cytosol)

2. Erythrose 4-phosphate dehydrogenase, EC 1.2.1.72
   D-Erythrose 4-phosphate + H2O + NAD+ <=> 4-Phospho-D-erythronate + 2 H+ + NADH  (cytosol)
   Genes: 537937.5.peg.1400

3. Pyridoxine biosynthesis glutamine amidotransferase
   Glyceraldehyde 3-phosphate + L-glutamine + D-ribulose 5-phosphate(2-) => L-glutamate(1-) + 3 H2O + H+ + phosphate + Pyridoxal 5-phosphate  (cytosol)
   Genes: 537937.5.peg.132 and 537937.5.peg.133

4. O-Phospho-4-hydroxy-L-threonine:2-oxoglutarate aminotransferase, EC 2.6.1.52
   L-glutamate(1-) + 2-Oxo-3-hydroxy-4-phosphobutanoate <=> 2-Oxoglutarate + O-Phospho-4-hydroxy-L-threonine  (cytosol)
   Genes: 537937.5.peg.1195

5. 4-Hydroxy-L-threonine synthase, EC 4.2.3, 4.2.3.1
   H2O + O-Phospho-4-hydroxy-L-threonine => 4-Hydroxy-L-threonine + phosphate  (cytosol)
   Genes: 537937.5.peg.17

6. Pyridoxamine Kinase, EC 2.7.1.35
   ATP + Pyridoxamine => ADP + H+ + Pyridoxamine 5-phosphate  (cytosol)
   Genes: 537937.5.peg.1019

7. Pyridoxal Kinase, EC 2.7.1.35
   ATP + Pyridoxal => ADP + H+ + Pyridoxal 5-phosphate  (cytosol)
   Genes: 537937.5.peg.1019

8. Pyridoxine Kinase, EC 2.7.1.35
   ATP + Pyridoxine => ADP + H+ + Pyridoxine 5-phosphate  (cytosol)
   Genes: 537937.5.peg.1019